SRR9274744.asm1 (Gibbons-Lab/2021_microbiome_course_data): Fructose and mannose metabolism
Organism: an organism or community that the file does not name
6 reactions and 7 genes.
The model file names no subsystems; reactions are grouped by the subsystem or pathway that their identifiers have in BiGG, VMH, KEGG or MetaCyc, so a group may be only a fragment of its pathway.

1. CD6P
   CTP + D-Fructose 6-phosphate → CDP + D-Fructose 1,6-bisphosphate + H+  (cytosol)
   Genes: k141_0_72

2. D Fructose 1 phosphate D glyceraldehyde 3 phosphate lyase, EC 4.1.2.13
   D-Fructose 1-phosphate ⇌ Dihydroxyacetone phosphate + D-Glyceraldehyde  (cytosol)
   Genes: k141_122_21

3. ID6P
   D-Fructose 6-phosphate + ITP → D-Fructose 1,6-bisphosphate + H+ + IDP  (cytosol)
   Genes: k141_0_72

4. Mannose 1 phosphate guanylyltransferase, EC 2.7.7.13
   GTP + H+ + D-Mannose 1-phosphate → GDP-D-mannose + Diphosphate  (cytosol)
   Genes: k141_41_87 or k141_83_55

5. D sorbitol dehydrogenase  D fructose producing, EC 1.1.1.14, 1.1.1.15
   NAD+ + D-Sorbitol → D-Fructose + H+ + NADH  (cytosol)
   Genes: k141_156_9 or k141_16_13 or k141_79_96

6. UTP:D-fructose-6-phosphate 1-phosphotransferase EC:2.7.1.11
   D-Fructose 6-phosphate + UTP → D-Fructose 1,6-bisphosphate + H+ + UDP  (cytosol)
   Genes: k141_0_72